Nucleotide interconversion in Clostridium symbiosum ATCC 14940
Subsystem of AGORA 1.03 Clostridium symbiosum ATCC 14940, a genome-scale metabolic model of Clostridium symbiosum ATCC 14940. It holds 60 reactions and 41 genes.

- ATP + Deoxycytidine ⇌ ADP + dCMP + H+ in the cytosol. deoxycytidine kinase, no gene assigned.
- ATP + dCMP ⇌ ADP + dCDP in the cytosol. Cytidylate Kinase (dCMP) (EC 2.7.4.13, 2.7.4.14, 2.7.4.25), encoded by g.215864.CDS.585 or g.215864.CDS.1944 or g.215864.CDS.3915 or g.215864.CDS.3401 or g.215864.CDS.1656 or g.215864.CDS.3964 or g.215864.CDS.298.
- ATP + dCDP ⇌ ADP + dCTP in the cytosol. Nucleoside-Diphosphate Kinase (ATP:dCDP) (EC 2.7.4.6), no gene assigned.
- dCTP + H2O + H+ → dUTP + Ammonium in the cytosol. dCTP deaminase (EC 3.5.4.13), encoded by g.215864.CDS.3515.
- ATP + dUDP ⇌ ADP + dUTP in the cytosol. Nucleoside-Diphosphate Kinase (ATP:dUDP) (EC 2.7.4.6), no gene assigned.
- AMP + ATP ⇌ 2 ADP in the cytosol. Adenylate Kinase (EC 2.7.4.3), encoded by g.215864.CDS.3686.
- ATP → 3,5-cyclic AMP(1-) + Diphosphate in the cytosol. Adenylate Cyclase (EC 4.6.1.1), encoded by g.215864.CDS.1527 or g.215864.CDS.1527.
- ADPribose + H2O → AMP + 2 H+ + alpha-D-Ribose 5-phosphate in the cytosol. ADPribose Diphosphatase (EC 3.6.1.13), encoded by g.215864.CDS.2085.
- L-aspartate(1-) + GTP + IMP → N6-(1,2-Dicarboxyethyl)-AMP + GDP + 2 H+ + phosphate in the cytosol. Adenylosuccinate Synthase (EC 6.3.4.4), encoded by g.215864.CDS.4511.
- H2O + adenosine 3,5-bismonophosphate(4-) → AMP + phosphate in the cytosol. 3, 5-Bisphosphate Nucleotidase (EC 3.1.3.7, 3.1.3.97), encoded by unknown gene.
- ATP + Cytidine → ADP + CMP + H+ in the cytosol. ATPcytidine 5-Phosphotransferase (EC 2.7.1.213, 2.7.1.48), encoded by g.215864.CDS.1110.
- Cytidine + GTP → CMP + GDP + H+ in the cytosol. cytidine kinase (GTP) (EC 2.7.1.213, 2.7.1.48), encoded by g.215864.CDS.1110.
- ATP + CMP ⇌ ADP + CDP in the cytosol. Cytidylate Kinase (CMP) (EC 2.7.4.14, 2.7.4.25), encoded by g.215864.CDS.3964 or g.215864.CDS.298 or g.215864.CDS.585 or g.215864.CDS.1944 or g.215864.CDS.3401 or g.215864.CDS.1656 or g.215864.CDS.3915.
- ATP + CDP ⇌ ADP + CTP in the cytosol. Nucleoside-Diphosphate Kinase (ATP:CDP) (EC 2.7.4.6), no gene assigned.
- CTP + H2O + H+ → Ammonium + UTP in the cytosol. dCTP deaminase (EC 3.5.4.13), encoded by g.215864.CDS.3515.
- ATP + Ammonium + UTP → ADP + CTP + 2 H+ + phosphate in the cytosol. CTP Synthase (NH3) (EC 6.3.4.2), encoded by g.215864.CDS.2659 or g.215864.CDS.1898.
- CTP + Reduced thioredoxin → dCTP + H2O + Oxidized thioredoxin in the cytosol. ribonucleoside-triphosphate reductase (CTP) (EC 1.17.4.2), encoded by g.215864.CDS.1077 or g.215864.CDS.1060 or g.215864.CDS.2781.
- Cytidine + UTP → CMP + H+ + UDP in the cytosol. UTPcytidine 5-phosphotransferase, encoded by g.215864.CDS.1110.
- ATP + UDP ⇌ ADP + UTP in the cytosol. Nucleoside-Diphosphate Kinase (ATP:UDP) (EC 2.7.4.6), no gene assigned.
- Reduced thioredoxin + UTP → dUTP + H2O + Oxidized thioredoxin in the cytosol. ribonucleoside-triphosphate reductase (UTP) (EC 1.17.4.2), encoded by g.215864.CDS.2781 or g.215864.CDS.1077 or g.215864.CDS.1060.
- CDP + Reduced thioredoxin → dCDP + H2O + Oxidized thioredoxin in the cytosol. Ribonucleoside-Diphosphate Reductase (CDP) (EC 1.17.4.1), encoded by g.215864.CDS.4262 or g.215864.CDS.4162.
- Deoxyuridine + phosphate ⇌ 2-Deoxy-D-ribose 1-phosphate + uracil in the cytosol. Deoxyuridine Phosphorylase (EC 2.4.2.1, 2.4.2.2, 2.4.2.3), encoded by g.215864.CDS.3467 or g.215864.CDS.1186.
- H2O + IMP + NAD+ → H+ + NADH + Xanthosine 5-phosphate in the cytosol. IMP Dehydrogenase (EC 1.1.1.205), encoded by g.215864.CDS.2429 or g.215864.CDS.3170 or g.215864.CDS.2020.
- ATP + L-glutamine + H2O + Xanthosine 5-phosphate → AMP + L-glutamate(1-) + GMP + 2 H+ + Diphosphate in the cytosol. GMP Synthase (EC 6.3.5.2), encoded by g.215864.CDS.2754 or g.215864.CDS.2666 or g.215864.CDS.1902.
- ATP + GMP ⇌ ADP + GDP in the cytosol. Guanylate Kinase (GMP:ATP) (EC 2.7.4.8), encoded by (g.215864.CDS.4302 or g.215864.CDS.1664) or (g.215864.CDS.1664 or g.215864.CDS.4302).
- dATP + GMP ⇌ dADP + GDP in the cytosol. guanylate kinase (GMPdATP) (EC 2.7.4.8), encoded by g.215864.CDS.1664 or g.215864.CDS.4302.
- ATP + dADP ⇌ ADP + dATP in the cytosol. Nucleoside-Diphosphate Kinase (ATP:dADP) (EC 2.7.4.6), no gene assigned.
- ATP + dAMP(2-) ⇌ ADP + dADP in the cytosol. ATP:AMP Phosphotransferase Ec:2.7.4.11, encoded by g.215864.CDS.3686.
- GMP + H2O → Guanosine + phosphate in the cytosol. 5-Nucleotidase (GMP) (EC 3.1.3.5), encoded by g.215864.CDS.1625.
- Guanosine + H2O → Guanine + D-ribose in the cytosol. Guanosine ribohydrolase (EC 3.2.2.1, 3.2.2.8), encoded by g.215864.CDS.1894 or g.215864.CDS.843.
- H2O + Xanthosine 5-phosphate → phosphate + xanthosine in the cytosol. 5-Nucleotidase (XMP) (EC 3.1.3.5), encoded by g.215864.CDS.1625.
- phosphate + xanthosine ⇌ alpha-D-Ribose 1-phosphate + Xanthine in the cytosol. Purine-Nucleoside Phosphorylase (Xanthosine) (EC 2.4.2.-, 2.4.2.1), encoded by g.215864.CDS.3467.
- Adenosine + phosphate ⇌ Adenine + alpha-D-Ribose 1-phosphate in the cytosol. Purine-Nucleoside Phosphorylase (Adenosine) (EC 2.4.2.1), encoded by g.215864.CDS.3467.
- Adenine + H2O + H+ → Hypoxanthine + Ammonium in the cytosol. adenine deaminase (EC 3.5.4.2), encoded by g.215864.CDS.3241.
- H2O + Hypoxanthine + NAD+ → H+ + NADH + Xanthine in the cytosol. hypoxanthine dehydrogenase (EC 1.17.1.4), encoded by g.215864.CDS.1461 or g.215864.CDS.1830 or g.215864.CDS.1928.
- H2O + xanthosine → D-ribose + Xanthine in the cytosol. Xanthosine hydrolase (EC 3.2.2.1), encoded by g.215864.CDS.843 or g.215864.CDS.1894.
- H2O + Inosine → Hypoxanthine + D-ribose in the cytosol. Inosine hydrolase (EC 3.2.2.1, 3.2.2.2, 3.2.2.8), encoded by g.215864.CDS.1894 or g.215864.CDS.843.
- ATP + GDP ⇌ ADP + GTP in the cytosol. Nucleoside-Diphosphate Kinase (ATP:GDP) (EC 2.7.4.6), no gene assigned.
- dAMP(2-) + H2O → 2-deoxyadenosine + phosphate in the cytosol. 5-Nucleotidase (dAMP) (EC 3.1.3.5, 3.1.3.89), encoded by g.215864.CDS.1625.
- AMP + H2O → Adenosine + phosphate in the cytosol. 5-Nucleotidase (AMP) (EC 3.1.3.5), encoded by g.215864.CDS.1625.
- Adenosine + ATP → ADP + AMP + H+ in the cytosol. Adenosine Kinase (EC 2.7.1.20, 2.7.1.74), encoded by g.215864.CDS.3826.
- ADP + Reduced thioredoxin → dADP + H2O + Oxidized thioredoxin in the cytosol. Ribonucleoside-Diphosphate Reductase (ADP) (EC 1.17.4.1), encoded by g.215864.CDS.4262 or g.215864.CDS.4162.
- GDP + Reduced thioredoxin → dGDP + H2O + Oxidized thioredoxin in the cytosol. Ribonucleoside-Diphosphate Reductase (GDP) (EC 1.17.4.1), encoded by g.215864.CDS.4262 or g.215864.CDS.4162.
- ATP + dGMP ⇌ ADP + dGDP in the cytosol. Deoxyguanylate Kinase (dGMP:ATP) (EC 2.7.4.12, 2.7.4.13, 2.7.4.8), encoded by (g.215864.CDS.1664 or g.215864.CDS.4302) or (g.215864.CDS.1664 or g.215864.CDS.4302).
- ATP + dGDP ⇌ ADP + dGTP in the cytosol. Nucleoside-Diphosphate Kinase (ATP:dGDP) (EC 2.7.4.6), no gene assigned.
- dGTP + H2O → Deoxyguanosine + triphosphate(5-) in the cytosol. Nucleoside triphosphate tripolyhydrolase (EC 3.1.5.1), encoded by g.215864.CDS.1680.
- ATP + Deoxyguanosine → ADP + dGMP + H+ in the cytosol. ATP:Deoxyguanosine 5-Phosphotransferase, no gene assigned.
- dGMP + H2O → Deoxyguanosine + phosphate in the cytosol. 5-Nucleotidase (dGMP) (EC 3.1.3.5, 3.1.3.89), encoded by g.215864.CDS.1625.
- AMP + triphosphate(5-) ⇌ ADP + Diphosphate in the cytosol. adenylate kinase (Inorganic triphosphate) (EC 2.7.4.3), encoded by g.215864.CDS.3686.
- Reduced thioredoxin + UDP → dUDP + H2O + Oxidized thioredoxin in the cytosol. Ribonucleoside-Diphosphate Reductase (UDP) (EC 1.17.4.1), encoded by g.215864.CDS.4262 or g.215864.CDS.4162.
- ATP + dUMP ⇌ ADP + dUDP in the cytosol. ATP:dUMP Phosphotransferase, encoded by g.215864.CDS.1345 or (g.215864.CDS.4302 or g.215864.CDS.1664).
- ATP + Reduced thioredoxin → dATP + H2O + Oxidized thioredoxin in the cytosol. ribonucleoside-triphosphate reductase (ATP) (EC 1.17.4.2), encoded by g.215864.CDS.1060 or g.215864.CDS.1077 or g.215864.CDS.2781.
- GTP + Reduced thioredoxin → dGTP + H2O + Oxidized thioredoxin in the cytosol. ribonucleoside-triphosphate reductase (GTP) (EC 1.17.4.2), encoded by g.215864.CDS.2781 or g.215864.CDS.1077 or g.215864.CDS.1060.
- ATP + Thymidine → ADP + dTMP + H+ in the cytosol. Thymidine Kinase (ATP:Thymidine) (EC 2.7.1.145, 2.7.1.21), no gene assigned.
- ATP + dTMP → ADP + dTDP in the cytosol. DTMP Kinase (EC 2.7.4.12, 2.7.4.13, 2.7.4.9), encoded by g.215864.CDS.2089.
- ATP + dTDP ⇌ ADP + dTTP in the cytosol. Nucleoside-Diphosphate Kinase (ATP:dTDP) (EC 2.7.4.6), no gene assigned.
- dUMP + 5,10-Methylenetetrahydrofolate → 7,8-Dihydrofolate + dTMP in the cytosol. Thymidylate Synthase (EC 2.1.1.45), encoded by unknown gene.
- ATP + UMP ⇌ ADP + UDP in the cytosol. UMP Kinase (EC 2.7.4.14, 2.7.4.22, 2.7.4.4), encoded by g.215864.CDS.1345 or g.215864.CDS.3686 or (g.215864.CDS.4302 or g.215864.CDS.1664).
- Cytidine + ITP(3-) → CMP + H+ + IDP(3-) in the cytosol. ITPcytidine 5-phosphotransferase, encoded by g.215864.CDS.3964 or g.215864.CDS.298 or g.215864.CDS.3401 or g.215864.CDS.1656 or g.215864.CDS.3915 or g.215864.CDS.585 or g.215864.CDS.1944.
- ATP + IDP(3-) ⇌ ADP + ITP(3-) in the cytosol. Nucleoside-Diphosphate Kinase (ATP:IDP) (EC 2.7.4.6), no gene assigned.

Genes: g.215864.CDS.3241, g.215864.CDS.3686, g.215864.CDS.1527, g.215864.CDS.3826, g.215864.CDS.2085, g.215864.CDS.4511, g.215864.CDS.2659, g.215864.CDS.1898, g.215864.CDS.1110, g.215864.CDS.3964, g.215864.CDS.298, g.215864.CDS.3401, g.215864.CDS.1656, g.215864.CDS.3915, g.215864.CDS.585, g.215864.CDS.1944, g.215864.CDS.3515, g.215864.CDS.1664, g.215864.CDS.4302, g.215864.CDS.2089, g.215864.CDS.3467, g.215864.CDS.1186, g.215864.CDS.2754, g.215864.CDS.2666, g.215864.CDS.1902, g.215864.CDS.1894, g.215864.CDS.843, g.215864.CDS.1461, g.215864.CDS.1830, g.215864.CDS.1928, g.215864.CDS.2429, g.215864.CDS.3170, g.215864.CDS.2020, g.215864.CDS.1625, g.215864.CDS.1680, g.215864.CDS.4262, g.215864.CDS.4162, g.215864.CDS.1060, g.215864.CDS.1077, g.215864.CDS.2781, g.215864.CDS.1345